A KEGG organism pathway
Organism: Leuconostoc mesenteroides KFRI-MG (Prokaryotes > Bacteria > Bacilli > Leuconostoc)
Projected from a reference pathway through KEGG orthologs, so not all of it need apply to this organism.

Reactions:
  L-Tyrosine <=> 3-(4-Hydroxyphenyl)pyruvate. L-Tyrosine + 2-Oxoglutarate <=> 3-(4-Hydroxyphenyl)pyruvate + L-Glutamate (R00734, EC 2.6.1.9). Catalysed by histidinol-phosphate aminotransferase: LMES_1330.
  Prephenate => 3-(4-Hydroxyphenyl)pyruvate. Prephenate + NAD+ <=> 3-(4-Hydroxyphenyl)pyruvate + CO2 + NADH + H+ (R01728, EC 1.3.1.12). Catalysed by prephenate dehydrogenase: LMES_0972.

This pathway is Novobiocin biosynthesis - Leuconostoc mesenteroides KFRI-MG.
KEGG pathway lmk00401
Class: Metabolism > Biosynthesis of other secondary metabolites
